Peptidoglycan biosynthesis in Levilactobacillus brevis
Subsystem of Lactobacillus brevis strain ZG1 (Tjmoutinho/Lactobacillus), a genome-scale metabolic model of Levilactobacillus brevis. It holds 7 reactions and 4 genes.
The model file names no subsystems; reactions are grouped by the subsystem or pathway that their identifiers have in BiGG, VMH, KEGG or MetaCyc, so a group may be only a fragment of its pathway.

reaction | equation | compartment | EC | gene rule | PMID
rxn02009_c: UDP-N-acetylmuramoyl-L-alanyl-D-glutamate:L-lysine gamma-ligase (ADP-forming) | ATP + L-Lysine + UDP-N-acetylmuramoyl-L-alanyl-D-glutamate <-> ADP + Phosphate + H+ + UDP-N-acetylmuramoyl-L-alanyl-D-glutamyl-L-lysine | cytosol | 6.3.2.7 | 1580_._170_._peg_._1510 | -
rxn03901_c: Undecaprenyl-diphosphate phosphohydrolase | H2O + Bactoprenyl diphosphate -> Phosphate + 2 H+ + Undecaprenylphosphate | cytosol | 3.6.1.27 | - | -
rxn03903_c: UDPMurAc(oyl-L-Ala-D-gamma-Glu-L-Lys-D-Ala-D-Ala):undecaprenyl-phosphate phospho-N-acetylmuramoyl-pentapeptide-transferase | Undecaprenylphosphate + UDPMurAc(oyl-L-Ala-D-gamma-Glu-L-Lys-D-Ala-D-Ala) <-> UMP + MurAc(oyl-L-Ala-D-gamma-Glu-L-Lys-D-Ala-D-Ala)-diphospho- undecaprenol | cytosol | 2.7.8.13 | 1580_._170_._peg_._2052 | -
rxn03904_c: UDP-N-acetylmuramoyl-L-alanyl-gamma-D-glutamyl-meso-2,6-diaminopimeloyl-D-alanyl-D-alanine:undecaprenyl-phosphate phospho-N-acetylmuramoyl-pentapeptide-transferase | Undecaprenylphosphate + UDP-N-acetylmuramoyl-L-alanyl-D-glutamyl-6-carboxy-L-lysyl-D-alanyl- D-alanine <-> UMP + Undecaprenyl-diphospho-N-acetylmuramoyl-L-alanyl-D-glutamyl-meso-2-6-diaminopimeloyl-D-alanyl-D-alanine | cytosol | 2.7.8.13 | 1580_._170_._peg_._2052 | -
rxn03408_c: UDP-N-acetyl-D-glucosamine:undecaprenyl-diphospho-N-acetylmuramoyl-L-alanyl-gamma-D-glutamyl-meso-2,6-diaminopimeloyl-D-alanyl-D-alanine 4-beta-N-acetylglucosaminlytransferase | UDP-N-acetylglucosamine + Undecaprenyl-diphospho-N-acetylmuramoyl-L-alanyl-D-glutamyl-meso-2-6-diaminopimeloyl-D-alanyl-D-alanine <-> UDP + Undecaprenyl-diphospho-N-acetylmuramoyl--N-acetylglucosamine-L-ala-D-glu-meso-2-6-diaminopimeloyl-D-ala-D-ala | cytosol | 2.4.1.227 | 1580_._170_._peg_._2050 | -
rxn03933_c: UDP-N-acetyl-D-glucosamine:N-acetyl-alpha-D-muramyl(oyl-L-Ala-gamma-D-Glu-L-Lys-D-Ala-D-Ala)-diphosphoundecaprenol 4-beta-N-acetylglucosaminlytransferase | UDP-N-acetylglucosamine + MurAc(oyl-L-Ala-D-gamma-Glu-L-Lys-D-Ala-D-Ala)-diphospho- undecaprenol <-> UDP + Undecaprenyl-diphospho-N-acetylmuramoyl-(N-acetylglucosamine)-L-alanyl-gamma-D-glutamyl-L-lysyl-D-alanyl-D-alanine | cytosol | 2.4.1.227 | 1580_._170_._peg_._2050 | -
rxn03407_c: Undecaprenyl-diphospho-N-acetylmuramoyl-(N-acetylglucosamine)-L-alanyl-gamma-D-glutamyl-L-lysyl-D-alanyl-D-alanine:ammonia ligase (ADP-forming) | ATP + NH3 + Undecaprenyl-diphospho-N-acetylmuramoyl-(N-acetylglucosamine)-L-alanyl-gamma-D-glutamyl-L-lysyl-D-alanyl-D-alanine -> ADP + Phosphate + H+ + Undecaprenyl-diphospho-N-acetylmuramoyl-(N-acetylglucosamine)-L-alanyl-D-isoglutaminyl-L-lysyl-D-alanyl-D-alanine | cytosol | 6.3.5.- | 1580_._170_._peg_._1501 | -

Genes: 1580_._170_._peg_._2050, 1580_._170_._peg_._2052, 1580_._170_._peg_._1510, 1580_._170_._peg_._1501